Glycine, serine, alanine, and threonine metabolism in Staphylococcus aureus subsp. aureus USA300_FPR3757
Subsystem of AGORA 1.03 Staphylococcus aureus subsp. aureus USA300_FPR3757, a genome-scale metabolic model of Staphylococcus aureus subsp. aureus USA300_FPR3757. It holds 23 reactions and 28 genes.

1. aspartate kinase, irreversible (ASPKi)
   L-aspartate(1-) + ATP -> 4-Phospho-L-aspartate + ADP  (cytosol)
   Genes: 451515.3.peg.1340 or 451515.3.peg.1408

2. aspartate-semialdehyde dehydrogenase (ASAD), EC 1.2.1.11
   L-Aspartate 4-semialdehyde + NADP+ + phosphate <-> 4-Phospho-L-aspartate + H+ + NADPH  (cytosol)
   Genes: 451515.3.peg.1409

3. choline dehydrogenase (CHOLD), EC 1.1.1, 1.1.1.1
   Choline + NAD+ -> betaine aldehyde + H+ + NADH  (cytosol)
   Genes: g.1556.peg.1122 or (g.1556.peg.2234 or g.1556.peg.460 or g.1556.peg.1097)

4. betaine-aldehyde dehydrogenase (BETALDHx), EC 1.2.1.8
   betaine aldehyde + H2O + NAD+ -> glycine betaine + 2 H+ + NADH  (cytosol)
   Genes: g.1556.peg.1027

5. betaine-aldehyde dehydrogenase (BETALDHy), EC 1.2.1.8
   betaine aldehyde + H2O + NADP+ -> glycine betaine + 2 H+ + NADPH  (cytosol)
   Genes: g.1556.peg.1027

6. glycerate dehydrogenase (GLYD)
   H+ + 3-hydroxypyruvate + NADH <-> D-glycerate + NAD+  (cytosol)
   Genes: (g.1556.peg.2222 or g.1556.peg.1381) or (g.1556.peg.1381 or g.1556.peg.2222) or (g.1556.peg.2222 or g.1556.peg.1381)

7. Glycerate dehydrogenase (NADP) (GLYDy)
   H+ + 3-hydroxypyruvate + NADPH <-> D-glycerate + NADP+  (cytosol)
   Genes: (g.1556.peg.2222 or g.1556.peg.1381) or (g.1556.peg.2222 or g.1556.peg.1381)

8. homoserine dehydrogenase (NADH) (HSDx)
   L-homoserine + NAD+ <-> L-Aspartate 4-semialdehyde + H+ + NADH  (cytosol)
   Genes: 451515.3.peg.1341

9. homoserine dehydrogenase (NADPH) (HSDy), EC 1.1.1.3
   L-homoserine + NADP+ <-> L-Aspartate 4-semialdehyde + H+ + NADPH  (cytosol)
   Genes: 451515.3.peg.1341

10. homoserine kinase (HSK), EC 2.7.1.39
   ATP + L-homoserine -> ADP + H+ + O-phosphonato-L-homoserine(2-)  (cytosol)
   Genes: 451515.3.peg.1343

11. Threonine Synthase (THRS), EC 4.2.3.1
   H2O + O-phosphonato-L-homoserine(2-) -> phosphate + L-threonine  (cytosol)
   Genes: 451515.3.peg.1342

12. Threonine aldolase (THRAi)
   L-threonine -> acetaldehyde + Glycine  (cytosol)
   Genes: 451515.3.peg.1329

13. glycine-cleavage complex (GCCa), EC 1.4.4.2
   Glycine + H+ + Lipoylprotein -> S-Aminomethyldihydrolipoylprotein + CO2  (cytosol)
   Genes: g.1556.peg.860 or g.1556.peg.662

14. glycine cleavage complex (GCCb), EC 2.1.2.10
   S-Aminomethyldihydrolipoylprotein + 5,6,7,8-Tetrahydrofolate -> Dihydrolipolprotein + 5,10-Methylenetetrahydrofolate + Ammonium  (cytosol)
   Genes: (g.1556.peg.622 and g.1556.peg.2648) or g.1556.peg.862

15. glycine-cleavage complex (GCCc), EC 1.8.1.4
   Dihydrolipolprotein + NAD+ -> H+ + Lipoylprotein + NADH  (cytosol)
   Genes: (g.1556.peg.2648 and unknown gene) or (g.1556.peg.662 and g.1556.peg.860 and g.1556.peg.2648)

16. Glycine Hydroxymethyltransferase, Reversible (GHMT2r), EC 2.1.2.1
   L-serine + 5,6,7,8-Tetrahydrofolate <-> Glycine + H2O + 5,10-Methylenetetrahydrofolate  (cytosol)
   Genes: 451515.3.peg.2207

17. glycine C-acetyltransferase (GLYAT), EC 2.3.1.29, 2.3.1.37
   Acetyl-CoA + Glycine <-> L-2-amino-3-oxobutanoic acid + CoA  (cytosol)
   Genes: 451515.3.peg.597

18. L-threonine dehydrogenase (THRD), EC 1.1.1.103
   NAD+ + L-threonine -> L-2-amino-3-oxobutanoic acid + H+ + NADH  (cytosol)
   Genes: 451515.3.peg.600

19. L-Threonine Deaminase (THRD_L), EC 4.3.1.19
   L-threonine -> 2-Oxobutanoate + Ammonium  (cytosol)
   Genes: 451515.3.peg.1457 or 451515.3.peg.2157

20. 3-Phospho-D-glycerateNAD+ 2-oxidoreductase (PGCDr)
   3-Phospho-D-glycerate + NAD+ <-> 3-phosphonatooxypyruvate(3-) + H+ + NADH  (cytosol)
   Genes: 451515.3.peg.1821

21. Phosphoserine Transaminase (PSERT), EC 2.6.1.52
   3-phosphonatooxypyruvate(3-) + L-glutamate(1-) -> 2-Oxoglutarate + O-Phospho-L-serine  (cytosol)
   Genes: 451515.3.peg.1820

22. Phosphoserine Phosphatase (L-Serine) (PSP_L), EC 3.1.3.3
   H2O + O-Phospho-L-serine -> phosphate + L-serine  (cytosol)
   Genes: 451515.3.peg.1822

23. L-Serine hydro-lyase (adding homocysteine) (CYSTS2)
   Hydrogen sulfide + L-serine -> L-cysteine + H2O  (cytosol)
   Genes: g.1556.peg.2166